Metabolic pathways - Paragemmobacter aquarius (part 6 of 8)
KEGG pathway geh01100
Organism: Paragemmobacter aquarius (Prokaryotes > Bacteria > Alphaproteobacteria > Paragemmobacter)
Genes are placed on KEGG's reference pathway by orthology. The organism may not use every step.

## Further reactions
* L-Glutamate <=> (S)-1-Pyrroline-5-carboxylate. (S)-1-Pyrroline-5-carboxylate + NAD+ + 2 H2O <=> L-Glutamate + NADH + H+ (R00707, EC 1.2.1.88). Catalysed by RHH-type transcriptional regulator, proline utilization regulon repressor / proline dehydrogenase / delta 1-pyrroline-5-carboxylate dehydrogenase: HYN69_11935.
* 2-Oxoglutarate <=> L-Glutamate. L-Glutamate + NAD+ + H2O <=> 2-Oxoglutarate + Ammonia + NADH + H+ (R00243, EC 1.4.1.3). Catalysed by glutamate dehydrogenase (NAD(P)+): HYN69_03635.
* Glyoxylate <=> Glycolate. Glycolate + NADP+ <=> Glyoxylate + NADPH + H+ (R00465, EC 1.1.1.79). Catalysed by glyoxylate/hydroxypyruvate reductase: HYN69_13745.
* (4R)-4-Hydroxy-2-oxoglutarate <=> L-erythro-4-Hydroxyglutamate. L-erythro-4-Hydroxyglutamate + 2-Oxoglutarate <=> (4R)-4-Hydroxy-2-oxoglutarate + L-Glutamate (R05052, EC 2.6.1.1). Catalysed by aspartate aminotransferase: HYN69_11780; aspartate aminotransferase: HYN69_01645.
* L-erythro-4-Hydroxyglutamate <=> L-1-Pyrroline-3-hydroxy-5-carboxylate. L-1-Pyrroline-3-hydroxy-5-carboxylate + NAD+ + 2 H2O <=> L-erythro-4-Hydroxyglutamate + NADH + H+ (R04444, EC 1.2.1.88). Catalysed by RHH-type transcriptional regulator, proline utilization regulon repressor / proline dehydrogenase / delta 1-pyrroline-5-carboxylate dehydrogenase: HYN69_11935.
* L-erythro-4-Hydroxyglutamate <=> L-1-Pyrroline-3-hydroxy-5-carboxylate. L-1-Pyrroline-3-hydroxy-5-carboxylate + NADP+ + 2 H2O <=> L-erythro-4-Hydroxyglutamate + NADPH + H+ (R04445, EC 1.2.1.88). Catalysed by RHH-type transcriptional regulator, proline utilization regulon repressor / proline dehydrogenase / delta 1-pyrroline-5-carboxylate dehydrogenase: HYN69_11935.
* L-erythro-4-Hydroxyglutamate <=> L-4-Hydroxyglutamate semialdehyde. L-erythro-4-Hydroxyglutamate + NADH + H+ <=> L-4-Hydroxyglutamate semialdehyde + NAD+ + H2O (R05051, EC 1.2.1.88). Catalysed by RHH-type transcriptional regulator, proline utilization regulon repressor / proline dehydrogenase / delta 1-pyrroline-5-carboxylate dehydrogenase: HYN69_11935.
* (4R)-4-Hydroxy-2-oxoglutarate <=> L-erythro-4-Hydroxyglutamate. D-Aspartate + (4R)-4-Hydroxy-2-oxoglutarate <=> Oxaloacetate + L-erythro-4-Hydroxyglutamate (R05053, EC 2.6.1.21). Catalysed by D-alanine transaminase: HYN69_16165.
* Glyoxylate <=> Glycolate. Glycolate + Acceptor <=> Glyoxylate + Reduced acceptor (R00476, EC 1.1.99.14). Catalysed by glycolate dehydrogenase FAD-linked subunit: HYN69_02480; glycolate dehydrogenase FAD-binding subunit: HYN69_02475; glycolate dehydrogenase iron-sulfur subunit: HYN69_02470.
* L-Serine + Glyoxylate <=> Glycine + Hydroxypyruvate. L-Serine + Pyruvate <=> Hydroxypyruvate + L-Alanine (R00585, EC 2.6.1.51). Catalysed by alanine-glyoxylate transaminase / serine-glyoxylate transaminase / serine-pyruvate transaminase: HYN69_00885, HYN69_05620, HYN69_16125.
* Glycine <=> L-Threonine. L-Threonine <=> Glycine + Acetaldehyde (R00751, EC 4.1.2.48). Catalysed by threonine aldolase: HYN69_15950.
* L-Threonine <=> L-2-Amino-3-oxobutanoic acid. L-Threonine + NAD+ <=> L-2-Amino-3-oxobutanoic acid + NADH + H+ (R01465, EC 1.1.1.103). Catalysed by threonine 3-dehydrogenase: HYN69_10645.
* L-Aspartate <=> D-Aspartate (R00491, EC 5.1.1.13). Catalysed by aspartate racemase: HYN69_00375, HYN69_19000.
* Pyruvate <=> (S)-Lactate. (S)-Lactate + 2 Ferricytochrome c <=> Pyruvate + 2 Ferrocytochrome c + 2 H+ (R00196, EC 1.1.2.3). Catalysed by L-lactate dehydrogenase (cytochrome): HYN69_15450.
* Acetate <=> Acetyl adenylate. ATP + Acetate <=> Diphosphate + Acetyl adenylate (R00316, EC 6.2.1.1). Catalysed by acetyl-CoA synthetase: acs.
* Acetyl adenylate <=> Acetyl-CoA. Acetyl adenylate + CoA <=> AMP + Acetyl-CoA (R00236, EC 6.2.1.1). Catalysed by acetyl-CoA synthetase: acs.
* Acetaldehyde <=> Acetate. Acetaldehyde + NAD+ + H2O <=> Acetate + NADH + H+ (R00710, EC 1.2.1.3). Catalysed by aldehyde dehydrogenase (NAD+): HYN69_02655, HYN69_09725, HYN69_16320.
* Methylphosphonate <=> alpha-D-Ribose 1-methylphosphonate 5-triphosphate. ATP + Methylphosphonate <=> alpha-D-Ribose 1-methylphosphonate 5-triphosphate + Adenine (R10185, EC 2.7.8.37). Catalysed by alpha-D-ribose 1-methylphosphonate 5-triphosphate synthase subunit PhnL: phnL (HYN69_14490); alpha-D-ribose 1-methylphosphonate 5-triphosphate synthase subunit PhnI: HYN69_14470; alpha-D-ribose 1-methylphosphonate 5-triphosphate synthase subunit PhnH: HYN69_14465; alpha-D-ribose 1-methylphosphonate 5-triphosphate synthase subunit PhnG: phnG (HYN69_14460).
* alpha-D-Ribose 1-methylphosphonate 5-triphosphate <=> alpha-D-Ribose 1-methylphosphonate 5-phosphate. alpha-D-Ribose 1-methylphosphonate 5-triphosphate + H2O <=> alpha-D-Ribose 1-methylphosphonate 5-phosphate + Diphosphate (R10186, EC 3.6.1.63). Catalysed by alpha-D-ribose 1-methylphosphonate 5-triphosphate diphosphatase: HYN69_14400, HYN69_14450, HYN69_14505.
* alpha-D-Ribose 1-methylphosphonate 5-phosphate <=> alpha-D-Ribose 1,2-cyclic phosphate 5-phosphate. alpha-D-Ribose 1-methylphosphonate 5-phosphate + S-Adenosyl-L-methionine + Reduced acceptor <=> alpha-D-Ribose 1,2-cyclic phosphate 5-phosphate + Methane + L-Methionine + 5'-Deoxyadenosine + Acceptor (R10204, EC 4.7.1.1). Catalysed by alpha-D-ribose 1-methylphosphonate 5-phosphate C-P lyase: HYN69_14480.
* alpha-D-Ribose 1,2-cyclic phosphate 5-phosphate <=> D-Ribose 1,5-bisphosphate. alpha-D-Ribose 1,2-cyclic phosphate 5-phosphate + H2O <=> D-Ribose 1,5-bisphosphate (R10205, EC 3.1.4.55). Catalysed by phosphoribosyl 1,2-cyclic phosphate phosphodiesterase: HYN69_11255.
* D-Ribose 1,5-bisphosphate <=> 5-Phospho-alpha-D-ribose 1-diphosphate. D-Ribose 1,5-bisphosphate + ATP <=> 5-Phospho-alpha-D-ribose 1-diphosphate + ADP (R06836, EC 2.7.4.23). Catalysed by ribose 1,5-bisphosphokinase: phnN (HYN69_14495).
* Pyruvate <=> Acetyl-CoA. Pyruvate + CoA + NAD+ <=> Acetyl-CoA + CO2 + NADH + H+ (R00209, EC 1.2.1.104). Catalysed by pyruvate dehydrogenase E1 component subunit alpha: pdhA (HYN69_10855); pyruvate dehydrogenase E1 component subunit beta: HYN69_10860; dihydrolipoyl dehydrogenase: lpdA; pyruvate dehydrogenase E2 component (dihydrolipoyllysine-residue acetyltransferase): HYN69_10865.
* Pyruvate <=> L-Cysteine. L-Cysteine + H2O <=> Hydrogen sulfide + Pyruvate + Ammonia (R00782, EC 4.4.1.1, 4.4.1.13). Catalysed by cystathionine gamma-lyase: HYN69_09715; cysteine-S-conjugate beta-lyase: HYN69_14195.
* L-Cystine <=> Thiocysteine. L-Cystine + H2O <=> Pyruvate + Ammonia + Thiocysteine (R02408, EC 4.4.1.1, 4.4.1.13). Catalysed by cystathionine gamma-lyase: HYN69_09715; cysteine-S-conjugate beta-lyase: HYN69_14195.
* L-Cysteate <=> 3-Sulfopyruvate. L-Cysteate + 2-Oxoglutarate <=> 3-Sulfopyruvate + L-Glutamate (R02433, EC 2.6.1.1). Catalysed by aspartate aminotransferase: HYN69_11780; aspartate aminotransferase: HYN69_01645.
* L-Cysteate <=> Pyruvate. L-Cysteate + H2O <=> Pyruvate + HSO3- + Ammonia (R07634, EC 4.4.1.25). Catalysed by L-cysteate sulfo-lyase: HYN69_00380.
* Pyruvate <=> D-Alanine. D-Alanine + 2-Oxoglutarate <=> Pyruvate + D-Glutamate (R01148, EC 2.6.1.21). Catalysed by D-alanine transaminase: HYN69_16165.
* D-Alanine <=> D-Alanyl-D-alanine. ATP + 2 D-Alanine <=> ADP + Orthophosphate + D-Alanyl-D-alanine (R01150, EC 6.3.2.4). Catalysed by D-alanine-D-alanine ligase: HYN69_04475.
* Pyruvate <=> D-Alanine. D-Amino acid + Pyruvate <=> 2-Oxo acid + D-Alanine (R01344, EC 2.6.1.21). Catalysed by D-alanine transaminase: HYN69_16165.
* Pyruvate <=> Mercaptopyruvate. Mercaptopyruvate + Thioredoxin <=> Hydrogen sulfide + Pyruvate + Thioredoxin disulfide (R03105, EC 2.8.1.2). Catalysed by thiosulfate/3-mercaptopyruvate sulfurtransferase: HYN69_01640.
* 3-Sulfinylpyruvate <=> 3-Sulfino-L-alanine. 3-Sulfino-L-alanine + 2-Oxoglutarate <=> 3-Sulfinylpyruvate + L-Glutamate (R02619, EC 2.6.1.1). Catalysed by aspartate aminotransferase: HYN69_11780; aspartate aminotransferase: HYN69_01645.
* L-Cysteine + [Enzyme]-cysteine <=> [Enzyme]-S-sulfanylcysteine. [Enzyme]-cysteine + L-Cysteine <=> [Enzyme]-S-sulfanylcysteine + L-Alanine (R07460, EC 2.8.1.7). Catalysed by cysteine desulfurase: HYN69_08290.
* Sulfoacetaldehyde <=> Acetyl phosphate. Sulfoacetaldehyde + Orthophosphate <=> Acetyl phosphate + Sulfite (R05651, EC 2.3.3.15). Catalysed by sulfoacetaldehyde acetyltransferase: xsc (HYN69_11745).
* Taurine <=> Sulfoacetaldehyde. Taurine + Pyruvate <=> Sulfoacetaldehyde + L-Alanine (R05652, EC 2.6.1.77). Catalysed by taurine-pyruvate aminotransferase: HYN69_10755.
* Mercaptopyruvate <=> L-Cysteine. L-Cysteine + 2-Oxoglutarate <=> Mercaptopyruvate + Glutamate (R00896, EC 2.6.1.1). Catalysed by aspartate aminotransferase: HYN69_11780; aspartate aminotransferase: HYN69_01645.
* Phosphoenolpyruvate <=> Pyruvate. Nucleoside triphosphate + Pyruvate <=> NDP + Phosphoenolpyruvate (R02320, EC 2.7.1.40). Catalysed by pyruvate kinase: pyk.
* Glycine + Glyoxylate <=> D-erythro-3-Hydroxyaspartate. D-erythro-3-Hydroxyaspartate <=> Glycine + Glyoxylate (R09718, EC 4.1.3.41). Catalysed by 3-hydroxy-D-aspartate aldolase: HYN69_00875.
* Glyoxylate <=> Glycolate. Glycolate + NAD+ <=> Glyoxylate + NADH + H+ (R00717, EC 1.1.1.26). Catalysed by glyoxylate reductase: HYN69_13795.
* 2-Oxoglutarate <=> Succinyl-CoA. 2-Oxoglutarate + CoA + NAD+ <=> Succinyl-CoA + CO2 + NADH + H+ (R08549, EC 1.2.1.105). Catalysed by 2-oxoglutarate dehydrogenase E1 component: sucA; dihydrolipoyl dehydrogenase: lpdA.
* D-Glutamate <=> D-Glutamine. D-Glutamine + H2O <=> D-Glutamate + Ammonia (R01579, EC 3.5.1.2). Catalysed by phosphoribosylformylglycinamidine synthase subunit PurQ / glutaminase: HYN69_11620.
* Succinate semialdehyde <=> 2,4-Dihydroxyhept-2-enedioate. Succinate semialdehyde + Pyruvate <=> 2,4-Dihydroxyhept-2-enedioate (R01647, EC 4.1.2.52). Catalysed by 4-hydroxy-2-oxoheptanedioate aldolase: HYN69_11885.
* 2-Hydroxy-6-oxoocta-2,4,7-trienoate <=> 3-Vinylcatechol. 3-Vinylcatechol + Oxygen <=> 2-Hydroxy-6-oxoocta-2,4,7-trienoate (R05404, EC 1.13.11.2). Catalysed by catechol 2,3-dioxygenase: HYN69_12230.
* 2-Methylpropanoyl-CoA <=> 2-Methylprop-2-enoyl-CoA. 2-Methylpropanoyl-CoA + Acceptor <=> 2-Methylprop-2-enoyl-CoA + Reduced acceptor (R02661, EC 1.3.8.7). Catalysed by acyl-CoA dehydrogenase: HYN69_07220, HYN69_10470, HYN69_14870, HYN69_15645.
* 2-Methylprop-2-enoyl-CoA <=> (S)-3-Hydroxyisobutyryl-CoA. 2-Methylprop-2-enoyl-CoA + H2O <=> (S)-3-Hydroxyisobutyryl-CoA (R04224, EC 4.2.1.17). Catalysed by 3-hydroxyacyl-CoA dehydrogenase / enoyl-CoA hydratase / 3-hydroxybutyryl-CoA epimerase: HYN69_15775.
* (S)-3-Hydroxyisobutyrate <=> (S)-Methylmalonate semialdehyde. (S)-3-Hydroxyisobutyrate + NAD+ <=> (S)-Methylmalonate semialdehyde + NADH + H+ (R05066, EC 1.1.1.31). Catalysed by 3-hydroxyisobutyrate dehydrogenase: HYN69_08385, HYN69_09720.
* (S)-Methylmalonate semialdehyde <=> Propanoyl-CoA. (S)-Methylmalonate semialdehyde + CoA + NAD+ <=> Propanoyl-CoA + CO2 + NADH + H+ (R00935, EC 1.2.1.27). Catalysed by malonate-semialdehyde dehydrogenase (acetylating) / methylmalonate-semialdehyde dehydrogenase: mmsA.
* (S)-Methylmalonate semialdehyde <=> Methylmalonate. (S)-Methylmalonate semialdehyde + NAD+ + H2O <=> Methylmalonate + NADH + H+ (R03869, EC 1.2.1.3). Catalysed by aldehyde dehydrogenase (NAD+): HYN69_02655, HYN69_09725, HYN69_16320.
* D-Phenylalanine <=> Phenylpyruvate. D-Phenylalanine + H2O + Quinone <=> Phenylpyruvate + Ammonia + Hydroquinone (R01374, EC 1.4.5.1). Catalysed by D-amino-acid dehydrogenase: HYN69_16385.
* D-Phenylalanine <=> Phenylpyruvate. D-Phenylalanine + 2-Oxoglutarate <=> Phenylpyruvate + D-Glutamate (R01582, EC 2.6.1.21). Catalysed by D-alanine transaminase: HYN69_16165.
* 2-Phenylacetamide <=> Phenylacetic acid. 2-Phenylacetamide + H2O <=> Phenylacetic acid + Ammonia (R02540, EC 3.5.1.4). Catalysed by amidase: HYN69_03980, HYN69_04005, HYN69_04840, HYN69_06190.
* Benzene-1,2,4-triol <=> 2-Maleylacetate. Benzene-1,2,4-triol + Oxygen <=> 2-Maleylacetate (R03891, EC 1.13.11.37). Catalysed by hydroxyquinol 1,2-dioxygenase: HYN69_01440.
* Benzene-1,2,4-triol <=> 3-Hydroxy-cis,cis-muconate. Benzene-1,2,4-triol + Oxygen <=> 3-Hydroxy-cis,cis-muconate (R04061, EC 1.13.11.37). Catalysed by hydroxyquinol 1,2-dioxygenase: HYN69_01440.
* 3-Fumarylpyruvate <=> Fumarate + Pyruvate. 3-Fumarylpyruvate + H2O <=> Fumarate + Pyruvate (R01085, EC 3.7.1.20). Catalysed by fumarylpyruvate hydrolase: HYN69_13270.
* L-Phenylalanine <=> 2-Phenylacetamide. L-Phenylalanine + Oxygen <=> 2-Phenylacetamide + CO2 (R00698, EC 1.11.1.21). Catalysed by catalase-peroxidase: katG (HYN69_04135).
* L-Phenylalanine <=> Phenethylamine. L-Phenylalanine <=> Phenethylamine + CO2 (R00699, EC 4.1.1.28). Catalysed by aromatic-L-amino-acid/L-tryptophan decarboxylase: HYN69_08015.
* Mandelonitrile <=> Prunasin. Prunasin + H2O <=> Mandelonitrile + D-Glucose (R02558, EC 3.2.1.21). Catalysed by beta-glucosidase: HYN69_08055.
* Prunasin <=> Amygdalin. Prunasin + D-Glucose <=> Amygdalin + H2O (R02985, EC 3.2.1.21). Catalysed by beta-glucosidase: HYN69_08055.
* Quercetin <=> Isoquercitrin. Isoquercitrin + H2O <=> Quercetin + beta-D-Glucose (R13065, EC 3.2.1.21). Catalysed by beta-glucosidase: HYN69_08055.
* 4-Coumaryl alcohol <=> p-Hydroxyphenyl lignin (R04007, EC 1.11.1.21). Catalysed by catalase-peroxidase: katG.
* Coniferyl alcohol <=> Guaiacyl lignin (R02596, EC 1.11.1.21). Catalysed by catalase-peroxidase: katG.
* Sinapyl alcohol <=> Syringyl lignin (R03919, EC 1.11.1.21). Catalysed by catalase-peroxidase: katG.
* Itaconate <=> Itaconyl-CoA. ATP + Itaconate + CoA <=> ADP + Orthophosphate + Itaconyl-CoA (R02404, EC 6.2.1.5). Catalysed by succinyl-CoA synthetase beta subunit: HYN69_13135.
* 2-Deoxy-5-keto-D-gluconic acid 6-phosphate <=> 2-Deoxy-5-keto-D-gluconic acid. 2-Deoxy-5-keto-D-gluconic acid + ATP <=> 2-Deoxy-5-keto-D-gluconic acid 6-phosphate + ADP (R05661, EC 2.7.1.92). Catalysed by 5-dehydro-2-deoxygluconokinase: iolC (HYN69_09075), HYN69_11640.
* GTP <=> GMP. GTP + H2O <=> GMP + Diphosphate (R00426, EC 3.6.1.9). Catalysed by nucleoside triphosphate diphosphatase: HYN69_09035.
* GTP <=> Guanosine 3'-diphosphate 5'-triphosphate. ATP + GTP <=> AMP + Guanosine 3'-diphosphate 5'-triphosphate (R00429, EC 2.7.6.5). Catalysed by GTP diphosphokinase / guanosine-3',5'-bis(diphosphate) 3'-diphosphatase: HYN69_14120.
* Guanosine 3'-diphosphate 5'-triphosphate <=> Guanosine 3',5'-bis(diphosphate). Guanosine 3'-diphosphate 5'-triphosphate + H2O <=> Guanosine 3',5'-bis(diphosphate) + Orthophosphate (R03409, EC 3.6.1.11, 3.6.1.40). Catalysed by exopolyphosphatase / guanosine-5'-triphosphate,3'-diphosphate pyrophosphatase: HYN69_04980, HYN69_08735.
* Guanosine 3',5'-bis(diphosphate) <=> GDP. Guanosine 3',5'-bis(diphosphate) + H2O <=> GDP + Diphosphate (R00336, EC 3.1.7.2). Catalysed by GTP diphosphokinase / guanosine-3',5'-bis(diphosphate) 3'-diphosphatase: HYN69_14120.
* GDP <=> GTP. GTP + Pyruvate <=> GDP + Phosphoenolpyruvate (R00430, EC 2.7.1.40). Catalysed by pyruvate kinase: pyk.
* Guanine <=> GMP. GMP + Diphosphate <=> Guanine + 5-Phospho-alpha-D-ribose 1-diphosphate (R01229, EC 2.4.2.22, 2.4.2.8). Catalysed by hypoxanthine phosphoribosyltransferase: hpt (HYN69_08475); xanthine phosphoribosyltransferase: HYN69_07380.
* Xanthine <=> Xanthosine 5'-phosphate. Xanthosine 5'-phosphate + Diphosphate <=> Xanthine + 5-Phospho-alpha-D-ribose 1-diphosphate (R02142, EC 2.4.2.22, 2.4.2.8). Catalysed by hypoxanthine phosphoribosyltransferase: hpt; xanthine phosphoribosyltransferase: HYN69_07380.
* Xanthosine 5'-phosphate <=> Xanthosine. Xanthosine 5'-phosphate + H2O <=> Xanthosine + Orthophosphate (R02719, EC 3.1.3.5). Catalysed by 5'/3'-nucleotidase: HYN69_05965.
* Xanthosine <=> Xanthine. Xanthosine + Orthophosphate <=> Xanthine + alpha-D-Ribose 1-phosphate (R02297, EC 2.4.2.1). Catalysed by purine-nucleoside phosphorylase: HYN69_14915; purine-nucleoside phosphorylase: deoD.
* dGTP <=> dGMP. dGTP + H2O <=> dGMP + Diphosphate (R01855, EC 3.6.1.-). Catalysed by XTP/dITP diphosphohydrolase: rdgB (HYN69_17495).
* dGTP <=> Deoxyguanosine. dGTP + H2O <=> Deoxyguanosine + Triphosphate (R01856, EC 3.1.5.1). Catalysed by dGTPase: HYN69_09195.
* Deoxyguanosine <=> dGMP. dGMP + H2O <=> Deoxyguanosine + Orthophosphate (R01968, EC 3.1.3.5, 3.1.3.89). Catalysed by 5'/3'-nucleotidase: HYN69_05965; 5'-nucleotidase: HYN69_17375.
* Deoxyguanosine <=> Guanine. Deoxyguanosine + Orthophosphate <=> Guanine + 2-Deoxy-D-ribose 1-phosphate (R01969, EC 2.4.2.1). Catalysed by purine-nucleoside phosphorylase: HYN69_14915; purine-nucleoside phosphorylase: deoD.
* Dihydrofolate <=> Folate. Dihydrofolate + NAD+ <=> Folate + NADH + H+ (R02235, EC 1.5.1.3). Catalysed by dihydrofolate reductase: HYN69_03715.
* Folate <=> Tetrahydrofolate. Tetrahydrofolate + 2 NAD+ <=> Folate + 2 NADH + 2 H+ (R00937, EC 1.5.1.3). Catalysed by dihydrofolate reductase: HYN69_03715.
* Folinic acid <=> 5,10-Methenyltetrahydrofolate. ATP + Folinic acid + H+ <=> ADP + Orthophosphate + 5,10-Methenyltetrahydrofolate (R02301, EC 6.3.3.2). Catalysed by 5-formyltetrahydrofolate cyclo-ligase: HYN69_11435, HYN69_12030.
* Tetrahydrofolate <=> 10-Formyltetrahydrofolate. L-Methionyl-tRNA + 10-Formyltetrahydrofolate <=> Tetrahydrofolate + N-Formylmethionyl-tRNA (R03940, EC 2.1.2.9). Catalysed by methionyl-tRNA formyltransferase: HYN69_14175, HYN69_18060.
* Tetrahydrofolate <=> 5,10-Methenyltetrahydrofolate. 5'-Phosphoribosylglycinamide + 5,10-Methenyltetrahydrofolate + H2O <=> 5'-Phosphoribosyl-N-formylglycinamide + Tetrahydrofolate (R04326, EC 2.1.2.2). Catalysed by phosphoribosylglycinamide formyltransferase 1: HYN69_07025.
* Folate <=> Tetrahydrofolate. Tetrahydrofolate + 2 NADP+ <=> Folate + 2 NADPH + 2 H+ (R00940, EC 1.5.1.3). Catalysed by dihydrofolate reductase: HYN69_03715.
* Dihydrofolate <=> Folate. Dihydrofolate + NADP+ <=> Folate + NADPH + H+ (R02236, EC 1.5.1.3). Catalysed by dihydrofolate reductase: HYN69_03715.
* Thiosulfate <=> Sulfite. Thiosulfate + Cyanide ion <=> Sulfite + Thiocyanate (R01931, EC 2.8.1.1). Catalysed by thiosulfate/3-mercaptopyruvate sulfurtransferase: HYN69_01640.
* AMP <=> Adenine. AMP + H2O <=> Adenine + D-Ribose 5-phosphate (R00182, EC 3.2.2.4). Catalysed by AMP nucleosidase: HYN69_17085.
* Adenosine <=> Adenine. Adenosine + Orthophosphate <=> Adenine + alpha-D-Ribose 1-phosphate (R01561, EC 2.4.2.1). Catalysed by purine-nucleoside phosphorylase: HYN69_14915; purine-nucleoside phosphorylase: deoD; purine-nucleoside/S-methyl-5'-thioadenosine phosphorylase / adenosine deaminase: pgeF.
* AMP <=> Adenine. AMP + Diphosphate <=> Adenine + 5-Phospho-alpha-D-ribose 1-diphosphate (R00190, EC 2.4.2.7). Catalysed by adenine phosphoribosyltransferase: HYN69_11550.
* ATP <=> AMP. ATP + H2O <=> AMP + Diphosphate (R00087, EC 3.6.1.9). Catalysed by nucleoside triphosphate diphosphatase: HYN69_09035.
* dATP <=> dADP. dATP + Pyruvate <=> dADP + Phosphoenolpyruvate (R01138, EC 2.7.1.40). Catalysed by pyruvate kinase: pyk.
* dADP <=> dAMP. ATP + dAMP <=> ADP + dADP (R01547, EC 2.7.4.3). Catalysed by adenylate kinase: HYN69_02050, HYN69_15520.
* dAMP <=> Deoxyadenosine. dAMP + H2O <=> Deoxyadenosine + Orthophosphate (R02088, EC 3.1.3.5, 3.1.3.89). Catalysed by 5'/3'-nucleotidase: HYN69_05965; 5'-nucleotidase: HYN69_17375.
* Deoxyadenosine <=> Deoxyinosine. Deoxyadenosine + H2O <=> Deoxyinosine + Ammonia (R02556, EC 3.5.4.4). Catalysed by adenosine deaminase: HYN69_13340.
* Deoxyadenosine <=> Adenine. Deoxyadenosine + Orthophosphate <=> Adenine + 2-Deoxy-D-ribose 1-phosphate (R02557, EC 2.4.2.1). Catalysed by purine-nucleoside phosphorylase: HYN69_14915; purine-nucleoside phosphorylase: deoD.
* Sulfite <=> Sulfate. Sulfite + Quinone + H2O <=> Sulfate + Hydroquinone (R11487, EC 1.8.5.6). Catalysed by sulfite dehydrogenase (quinone) subunit SoeA: HYN69_11730; sulfite dehydrogenase (quinone) subunit SoeB: HYN69_11725; sulfite dehydrogenase (quinone) subunit SoeC: HYN69_11720.
* L-Methionine <=> L-Methionine S-oxide. L-Methionine + Thioredoxin disulfide + H2O <=> L-Methionine S-oxide + Thioredoxin (R02025, EC 1.8.4.14). Catalysed by L-methionine (R)-S-oxide reductase: HYN69_16350.
* Cob(I)yrinate a,c diamide <=> Adenosyl cobyrinate a,c diamide. Cob(I)yrinate a,c diamide + ATP <=> Adenosyl cobyrinate a,c diamide + Triphosphate (R05220, EC 2.5.1.17). Catalysed by cob(I)alamin adenosyltransferase: HYN69_01780; cob(I)alamin adenosyltransferase: cobO.
* Phytyl diphosphate <=> Geranylgeranyl diphosphate. Geranylgeranyl diphosphate + 3 H+ + 3 NADPH <=> Phytyl diphosphate + 3 NADP+ (R02063, EC 1.3.1.83). Catalysed by geranylgeranyl diphosphate/geranylgeranyl-bacteriochlorophyllide a reductase: HYN69_05455.
* 1-(5'-Phosphoribosyl)-5-amino-4-imidazolecarboxamide <=> 5-Amino-4-imidazolecarboxyamide. 1-(5'-Phosphoribosyl)-5-amino-4-imidazolecarboxamide + Diphosphate <=> 5-Amino-4-imidazolecarboxyamide + 5-Phospho-alpha-D-ribose 1-diphosphate (R04378, EC 2.4.2.7). Catalysed by adenine phosphoribosyltransferase: HYN69_11550.
* Hypoxanthine <=> Adenine. Adenine + H2O <=> Hypoxanthine + Ammonia (R01244, EC 3.5.4.2). Catalysed by adenine deaminase: ade (HYN69_02720).
* Hypoxanthine <=> Deoxyinosine. Deoxyinosine + Orthophosphate <=> Hypoxanthine + 2-Deoxy-D-ribose 1-phosphate (R02748, EC 2.4.2.1). Catalysed by purine-nucleoside phosphorylase: HYN69_14915; purine-nucleoside phosphorylase: deoD.
* IMP <=> Hypoxanthine. IMP + Diphosphate <=> Hypoxanthine + 5-Phospho-alpha-D-ribose 1-diphosphate (R01132, EC 2.4.2.8). Catalysed by hypoxanthine phosphoribosyltransferase: hpt.
* all-trans-Neurosporene <=> Chloroxanthin. all-trans-Neurosporene + H2O <=> Chloroxanthin (R07532, EC 4.2.1.131). Catalysed by carotenoid 1,2-hydratase: HYN69_05500.
* Chloroxanthin <=> 3,4-Dihydrospheroidene. Chloroxanthin + S-Adenosyl-L-methionine <=> 3,4-Dihydrospheroidene + S-Adenosyl-L-homocysteine (R07533, EC 2.1.1.210). Catalysed by demethylspheroidene O-methyltransferase: HYN69_05515.
* Chloroxanthin <=> Demethylspheroidene (R07534, EC 1.3.99.27). Catalysed by 1-hydroxycarotenoid 3,4-desaturase: HYN69_05505.
* Demethylspheroidene <=> Spheroidene. Demethylspheroidene + S-Adenosyl-L-methionine <=> Spheroidene + S-Adenosyl-L-homocysteine (R07535, EC 2.1.1.210). Catalysed by demethylspheroidene O-methyltransferase: HYN69_05515.
* Spheroidene <=> Hydroxyspheroidene. Spheroidene + H2O <=> Hydroxyspheroidene (R07536, EC 4.2.1.131). Catalysed by carotenoid 1,2-hydratase: HYN69_05500.
* Hydroxyspheroidene <=> Hydroxyspheroidenone. Hydroxyspheroidene + 2 Oxygen + 4 Reduced ferredoxin + 4 H+ <=> Hydroxyspheroidenone + 3 H2O + 4 Oxidized ferredoxin (R07538, EC 1.14.15.9). Catalysed by spheroidene monooxygenase: HYN69_05480.
* Spheroidene <=> Spheroidenone. Spheroidene + 2 Oxygen + 4 Reduced ferredoxin + 4 H+ <=> Spheroidenone + 3 H2O + 4 Oxidized ferredoxin (R07537, EC 1.14.15.9). Catalysed by spheroidene monooxygenase: HYN69_05480.
* Spheroidenone <=> Hydroxyspheroidenone. Spheroidenone + H2O <=> Hydroxyspheroidenone (R07539, EC 4.2.1.131). Catalysed by carotenoid 1,2-hydratase: HYN69_05500.
* Dimethylallyl diphosphate <=> tRNA containing 6-isopentenyladenosine. Dimethylallyl diphosphate + tRNA adenine <=> Diphosphate + tRNA containing 6-isopentenyladenosine (R01122, EC 2.5.1.75). Catalysed by tRNA dimethylallyltransferase: HYN69_09470.
* alpha-D-Glucose <=> D-Fructose (R00878, EC 5.3.1.5). Catalysed by xylose isomerase: HYN69_06015, xylA (HYN69_17685).
* D-Fructose <=> D-Fructose 6-phosphate. ATP + D-Fructose <=> ADP + D-Fructose 6-phosphate (R00760, EC 2.7.1.4). Catalysed by fructokinase: HYN69_00525, HYN69_04030.
* D-Fructose 1-phosphate <=> Glycerone phosphate. D-Fructose 1-phosphate <=> Glycerone phosphate + D-Glyceraldehyde (R02568, EC 4.1.2.13). Catalysed by fructose-bisphosphate aldolase, class II: HYN69_11630; fructose-bisphosphate aldolase, class I: HYN69_10845.
* D-Mannose <=> D-Mannose 6-phosphate. Protein N(pi)-phospho-L-histidine + D-Mannose <=> Protein histidine + D-Mannose 6-phosphate (R02630, EC 2.7.1.191). Catalysed by mannose PTS system EIIA component: HYN69_01740.
* alpha-D-Glucose <=> beta-D-Glucose (R01602, EC 5.1.3.3). Catalysed by aldose 1-epimerase: HYN69_00815, HYN69_03585.
* beta-D-Glucose <=> beta-D-Glucose 6-phosphate. ATP + beta-D-Glucose <=> ADP + beta-D-Glucose 6-phosphate (R01600, EC 2.7.1.2). Catalysed by glucokinase: HYN69_08050.
* CTP <=> CMP. CTP + H2O <=> CMP + Diphosphate (R00515, EC 3.6.1.9, 3.6.1.-). Catalysed by nucleoside triphosphate diphosphatase: HYN69_09035; nucleoside triphosphate pyrophosphatase: HYN69_17445.
* CMP <=> Cytidine. CMP + H2O <=> Cytidine + Orthophosphate (R00511, EC 3.1.3.5). Catalysed by 5'/3'-nucleotidase: HYN69_05965.
* Cytidine <=> Uridine. Cytidine + H2O <=> Uridine + Ammonia (R01878, EC 3.5.4.5). Catalysed by cytidine deaminase: HYN69_13355.
* Uracil <=> Cytosine. Cytosine + H2O <=> Uracil + Ammonia (R00974, EC 3.5.4.1). Catalysed by cytosine/creatinine deaminase: HYN69_18240.
* Uracil <=> Pseudouridine 5'-phosphate. Uracil + D-Ribose 5-phosphate <=> Pseudouridine 5'-phosphate + H2O (R01055, EC 4.2.1.70). Catalysed by pseudouridylate synthase: HYN69_08170.
* CDP <=> CMP. ATP + CMP <=> ADP + CDP (R00512, EC 2.7.4.25). Catalysed by CMP/dCMP kinase: HYN69_03110.
* dCTP <=> dUTP. dCTP + H2O <=> dUTP + Ammonia (R02325, EC 3.5.4.13). Catalysed by dCTP deaminase: HYN69_07945.
* dUDP <=> dUMP. ATP + dUMP <=> ADP + dUDP (R02098, EC 2.7.4.9). Catalysed by dTMP kinase: tmk.
* L-Lysine <=> (3S)-3,6-Diaminohexanoate (R00461, EC 5.4.3.2). Catalysed by lysine 2,3-aminomutase: HYN69_00265.
* D-Lysine <=> 6-Amino-2-oxohexanoate. D-Lysine + 2-Oxo acid <=> 6-Amino-2-oxohexanoate + D-Amino acid (R02851, EC 2.6.1.21). Catalysed by D-alanine transaminase: HYN69_16165.
* L-Serine <=> Dehydroalanine. L-Serine <=> Dehydroalanine + H2O (R00590, EC 4.3.1.17). Catalysed by L-serine dehydratase: HYN69_03895.
* L-Serine <=> 5,10-Methylenetetrahydromethanopterin. L-Serine + 5,6,7,8-Tetrahydromethanopterin <=> 5,10-Methylenetetrahydromethanopterin + Glycine + H2O (R09099, EC 2.1.2.1). Catalysed by glycine hydroxymethyltransferase: glyA, HYN69_15090.
* Chitin <=> N-Acetyl-D-glucosamine. Chitin + H2O <=> N-Acetyl-D-glucosamine + Chitin (R01206, EC 3.2.1.14). Catalysed by chitinase: HYN69_14040.
* N-Acetyl-D-glucosamine <=> N-Acetyl-alpha-D-glucosamine 1-phosphate. N-Acetyl-D-glucosamine + ATP <=> N-Acetyl-alpha-D-glucosamine 1-phosphate + ADP (R08968, EC 2.7.1.162, 2.7.1.-). Catalysed by N-acetylmuramate 1-kinase: HYN69_17340.
* Chitin <=> Chitobiose. Chitin + H2O <=> Chitobiose + Chitin (R02334, EC 3.2.1.14). Catalysed by chitinase: HYN69_14040.
* Chitobiose <=> N-Acetyl-D-glucosamine. Chitobiose + H2O <=> 2 N-Acetyl-D-glucosamine (R00022, EC 3.2.1.52). Catalysed by beta-N-acetylhexosaminidase: HYN69_07925.
* Protoporphyrin <=> Magnesium protoporphyrin. ATP + Protoporphyrin + Magnesium cation + H2O <=> ADP + Orthophosphate + Magnesium protoporphyrin + 2 H+ (R03877, EC 6.6.1.1). Catalysed by magnesium chelatase subunit H: HYN69_05405; magnesium chelatase subunit D: bchD (HYN69_05470); magnesium chelatase subunit I: bchI (HYN69_05475).
* Magnesium protoporphyrin <=> Magnesium protoporphyrin monomethyl ester. S-Adenosyl-L-methionine + Magnesium protoporphyrin <=> S-Adenosyl-L-homocysteine + Magnesium protoporphyrin monomethyl ester (R04237, EC 2.1.1.11). Catalysed by magnesium-protoporphyrin O-methyltransferase: HYN69_05395.
* Links NADPH + Magnesium protoporphyrin monomethyl ester and NADP+ + Divinylprotochlorophyllide. Magnesium protoporphyrin monomethyl ester + 3 NADPH + 3 H+ + 3 Oxygen <=> Divinylprotochlorophyllide + 3 NADP+ + 5 H2O (R10068, EC 1.14.13.81). Catalysed by magnesium-protoporphyrin IX monomethyl ester (oxidative) cyclase: acsF (HYN69_05365).
* Divinylprotochlorophyllide <=> Protochlorophyllide. Divinylprotochlorophyllide + 2 H+ <=> Protochlorophyllide (R06271). Catalysed by divinyl protochlorophyllide a 8-vinyl-reductase: bchJ (HYN69_05440).
* Chlorophyllide <=> Chlorophyll a. Chlorophyllide + Phytyl diphosphate <=> Chlorophyll a + Diphosphate (R06284, EC 2.5.1.62). Catalysed by chlorophyll/bacteriochlorophyll a synthase: HYN69_05445.
* Protochlorophyllide <=> Chlorophyllide. Chlorophyllide + Oxidized ferredoxin + 2 ADP + 2 Orthophosphate <=> Protochlorophyllide + Reduced ferredoxin + 2 ATP + 2 H2O (R06282, EC 1.3.7.7). Catalysed by light-independent protochlorophyllide reductase subunit L: HYN69_05400; light-independent protochlorophyllide reductase subunit N: HYN69_05415; light-independent protochlorophyllide reductase subunit B: HYN69_05410.
* Heme <=> Heme O. Heme + H2O + trans,trans-Farnesyl diphosphate <=> Heme O + Diphosphate (R07411, EC 2.5.1.141). Catalysed by heme o synthase: HYN69_06465.
* Heme O <=> Heme A. Heme O + H2O + 2 Acceptor <=> Heme A + 2 Reduced acceptor (R07412, EC 1.17.99.9). Catalysed by heme a synthase: HYN69_06440.
* Hydroxyproline <=> L-1-Pyrroline-3-hydroxy-5-carboxylate. Hydroxyproline + NAD+ <=> L-1-Pyrroline-3-hydroxy-5-carboxylate + NADH + H+ (R03291, EC 1.5.1.2). Catalysed by pyrroline-5-carboxylate reductase: HYN69_10115, HYN69_15795.
* Hydroxyproline <=> L-1-Pyrroline-3-hydroxy-5-carboxylate. Hydroxyproline + NADP+ <=> L-1-Pyrroline-3-hydroxy-5-carboxylate + NADPH + H+ (R03293, EC 1.5.1.2). Catalysed by pyrroline-5-carboxylate reductase: HYN69_10115, HYN69_15795.
* alpha-D-Ribose 1-phosphate <=> D-Ribose 5-phosphate (R01057, EC 5.4.2.2, 5.4.2.7). Catalysed by phosphoglucomutase: HYN69_08880; phosphopentomutase: HYN69_13345.
* UMP <=> UTP. UTP + H2O <=> UMP + Diphosphate (R00662, EC 3.6.1.9, 3.6.1.-). Catalysed by nucleoside triphosphate diphosphatase: HYN69_09035; nucleoside triphosphate pyrophosphatase: HYN69_17445.
* UMP <=> Uridine. UMP + H2O <=> Uridine + Orthophosphate (R00963, EC 3.1.3.5). Catalysed by 5'/3'-nucleotidase: HYN69_05965.
* UMP <=> Uracil. UMP + Diphosphate <=> Uracil + 5-Phospho-alpha-D-ribose 1-diphosphate (R00966, EC 2.4.2.9). Catalysed by uracil phosphoribosyltransferase: HYN69_13335.
* Thiamin diphosphate <=> Thiamin monophosphate. Thiamin diphosphate + H2O <=> Thiamin monophosphate + Orthophosphate (R00615, EC 3.6.1.-). Catalysed by ribosome biogenesis GTPase / thiamine phosphate phosphatase: rsgA.
* Thiamin diphosphate <=> Thiamin triphosphate. Thiamin diphosphate + ADP <=> Thiamin triphosphate + AMP (R11319, EC 2.7.4.3). Catalysed by adenylate kinase: HYN69_02050, HYN69_15520.
* Inositol 1-phosphate <=> myo-Inositol. Inositol 1-phosphate + H2O <=> myo-Inositol + Orthophosphate (R01185, EC 3.1.3.25). Catalysed by myo-inositol-1(or 4)-monophosphatase: HYN69_11915, HYN69_17130.
